Nucleotide metabolism - Planococcus antarcticus
KEGG pathway pana01232
Organism: Planococcus antarcticus (Prokaryotes > Bacteria > Bacilli > Planococcus)
Genes are placed on KEGG's reference pathway by orthology. The organism may not use every step.
Class: Pathway map

## Deoxyribonucleotide biosynthesis, ADP/GDP/CDP/UDP => dATP/dGTP/dCTP/dUTP (module M00053, complete in this genome)
1. ADP => dADP. dADP + Thioredoxin disulfide + H2O <=> Thioredoxin + ADP (R02017, EC 1.17.4.1). Catalysed by ribonucleoside-diphosphate reductase alpha chain: BBH88_04170, BBH88_13055; ribonucleoside-diphosphate reductase beta chain: BBH88_04175.
2. dADP <=> dATP. ATP + dADP <=> ADP + dATP (R01137, EC 2.7.4.6). Catalysed by nucleoside-diphosphate kinase: BBH88_10265.
3. New starting compound: GDP => dGDP. dGDP + Thioredoxin disulfide + H2O <=> GDP + Thioredoxin (R02019, EC 1.17.4.1). Catalysed by ribonucleoside-diphosphate reductase alpha chain: BBH88_04170, BBH88_13055; ribonucleoside-diphosphate reductase beta chain: BBH88_04175.
4. dGDP <=> dGTP. ATP + dGDP <=> ADP + dGTP (R01857, EC 2.7.4.6). Catalysed by nucleoside-diphosphate kinase: BBH88_10265.
5. New starting compound: CDP => dCDP. dCDP + Thioredoxin disulfide + H2O <=> Thioredoxin + CDP (R02024, EC 1.17.4.1). Catalysed by ribonucleoside-diphosphate reductase alpha chain: BBH88_04170, BBH88_13055; ribonucleoside-diphosphate reductase beta chain: BBH88_04175.
6. dCDP <=> dCTP. ATP + dCDP <=> ADP + dCTP (R02326, EC 2.7.4.6). Catalysed by nucleoside-diphosphate kinase: BBH88_10265.
7. New starting compound: UDP <=> dUDP. dUDP + Thioredoxin disulfide + H2O <=> Thioredoxin + UDP (R02018, EC 1.17.4.1). Catalysed by ribonucleoside-diphosphate reductase alpha chain: BBH88_04170, BBH88_13055; ribonucleoside-diphosphate reductase beta chain: BBH88_04175.
8. dUDP <=> dUTP. ATP + dUDP <=> ADP + dUTP (R02331, EC 2.7.4.6). Catalysed by nucleoside-diphosphate kinase: BBH88_10265.

## Guanine ribonucleotide biosynthesis, IMP => GDP,GTP (module M00050, complete in this genome)
1. IMP => Xanthosine 5'-phosphate. IMP + NAD+ + H2O <=> Xanthosine 5'-phosphate + NADH + H+ (R01130, EC 1.1.1.205). Catalysed by IMP dehydrogenase: BBH88_03030.
2. Xanthosine 5'-phosphate => GMP. ATP + Xanthosine 5'-phosphate + Ammonia <=> AMP + Diphosphate + GMP (R01230, EC 6.3.5.2). Catalysed by GMP synthase (glutamine-hydrolysing): BBH88_16630. Alternatively: ATP + Xanthosine 5'-phosphate + L-Glutamine + H2O <=> AMP + Diphosphate + GMP + L-Glutamate (R01231, EC 6.3.5.2). Catalysed by GMP synthase (glutamine-hydrolysing): BBH88_16630.
3. GMP <=> GDP. ATP + GMP <=> ADP + GDP (R00332, EC 2.7.4.8). Catalysed by guanylate kinase: BBH88_09390.
4. GDP <=> GTP. ATP + GDP <=> ADP + GTP (R00330, EC 2.7.4.6). Catalysed by nucleoside-diphosphate kinase: BBH88_10265.

## Pyrimidine ribonucleotide biosynthesis, UMP => UDP/UTP,CDP/CTP (module M00052, complete in this genome)
1. UMP <=> UDP. ATP + UMP <=> ADP + UDP (R00158, EC 2.7.4.22). Catalysed by uridylate kinase: BBH88_09625.
2. UDP <=> UTP. ATP + UDP <=> ADP + UTP (R00156, EC 2.7.4.6). Catalysed by nucleoside-diphosphate kinase: BBH88_10265.
3. UTP => CTP. ATP + UTP + Ammonia <=> ADP + Orthophosphate + CTP (R00571, EC 6.3.4.2). Catalysed by CTP synthase: BBH88_06825. Alternatively: ATP + UTP + L-Glutamine + H2O <=> ADP + Orthophosphate + CTP + L-Glutamate (R00573, EC 6.3.4.2). Catalysed by CTP synthase: BBH88_06825.
4. CTP <=> CDP. ATP + CDP <=> ADP + CTP (R00570, EC 2.7.4.6). Catalysed by nucleoside-diphosphate kinase: BBH88_10265.

## Adenine ribonucleotide biosynthesis, IMP => ADP,ATP (module M00049, complete in this genome)
1. IMP => N6-(1,2-Dicarboxyethyl)-AMP. GTP + IMP + L-Aspartate <=> GDP + Orthophosphate + N6-(1,2-Dicarboxyethyl)-AMP (R01135, EC 6.3.4.4). Catalysed by adenylosuccinate synthase: BBH88_03205.
2. N6-(1,2-Dicarboxyethyl)-AMP => AMP. N6-(1,2-Dicarboxyethyl)-AMP <=> Fumarate + AMP (R01083, EC 4.3.2.2). Catalysed by adenylosuccinate lyase: BBH88_16575.
3. AMP <=> ADP. ATP + AMP <=> 2 ADP (R00127, EC 2.7.4.3). Catalysed by adenylate kinase: BBH88_02280.
4. ADP <=> ATP. ATP + NDP <=> ADP + Nucleoside triphosphate (R00331, EC 2.7.4.6). Catalysed by nucleoside-diphosphate kinase: BBH88_10265.

## Pyrimidine deoxyribonucleotide biosynthesis, UDP => dTTP (module M00938, partly present)
1. UDP <=> dUDP. Reaction R02018 (BBH88_04170, BBH88_13055, BBH88_04175), as in step 7 of module M00053.
2. dUDP <=> dUTP. Reaction R02331 (BBH88_10265), as in step 8 of module M00053.
3. dUTP => dUMP. Reaction R02100. No gene is listed for this step.
4. dUMP => dTMP. dUMP + 5,10-Methylenetetrahydrofolate <=> Dihydrofolate + dTMP (R02101, EC 2.1.1.45). Catalysed by thymidylate synthase: BBH88_10845.
5. dTMP => dTDP. ATP + dTMP <=> ADP + dTDP (R02094, EC 2.7.4.9). Catalysed by dTMP kinase: BBH88_02915.
6. dTDP <=> dTTP. ATP + dTDP <=> ADP + dTTP (R02093, EC 2.7.4.6). Catalysed by nucleoside-diphosphate kinase: BBH88_10265.

## Further reactions
* Adenosine => Inosine. Adenosine + H2O <=> Inosine + Ammonia (R01560, EC 3.5.4.4). Catalysed by purine-nucleoside/S-methyl-5'-thioadenosine phosphorylase / adenosine deaminase: BBH88_11790.
* Inosine <=> Hypoxanthine. Inosine + Orthophosphate <=> Hypoxanthine + alpha-D-Ribose 1-phosphate (R01863, EC 2.4.2.1). Catalysed by purine-nucleoside phosphorylase: BBH88_10890; purine-nucleoside/S-methyl-5'-thioadenosine phosphorylase / adenosine deaminase: BBH88_11790.
* Guanosine <=> Guanine. Guanosine + Orthophosphate <=> Guanine + alpha-D-Ribose 1-phosphate (R02147, EC 2.4.2.1). Catalysed by purine-nucleoside phosphorylase: BBH88_10890; purine-nucleoside/S-methyl-5'-thioadenosine phosphorylase / adenosine deaminase: BBH88_11790.
* Adenine <=> AMP. AMP + Diphosphate <=> Adenine + 5-Phospho-alpha-D-ribose 1-diphosphate (R00190, EC 2.4.2.7). Catalysed by adenine phosphoribosyltransferase: BBH88_13760.
* Adenine => Hypoxanthine. Adenine + H2O <=> Hypoxanthine + Ammonia (R01244, EC 3.5.4.2). Catalysed by adenine deaminase: BBH88_16520, BBH88_16895.
* Hypoxanthine => IMP. IMP + Diphosphate <=> Hypoxanthine + 5-Phospho-alpha-D-ribose 1-diphosphate (R01132, EC 2.4.2.8). Catalysed by hypoxanthine phosphoribosyltransferase: BBH88_02740.
* GMP => IMP. IMP + Ammonia + NADP+ <=> GMP + NADPH + H+ (R01134, EC 1.7.1.7). Catalysed by GMP reductase: BBH88_11880.
* Deoxyguanosine => dGMP. ATP + Deoxyguanosine <=> ADP + dGMP (R01967, EC 2.7.1.113). Catalysed by deoxyguanosine kinase: BBH88_02985.
* Deoxyguanosine <=> Guanine. Deoxyguanosine + Orthophosphate <=> Guanine + 2-Deoxy-D-ribose 1-phosphate (R01969, EC 2.4.2.1). Catalysed by purine-nucleoside phosphorylase: BBH88_10890.
* Guanine => GMP. GMP + Diphosphate <=> Guanine + 5-Phospho-alpha-D-ribose 1-diphosphate (R01229, EC 2.4.2.22, 2.4.2.8). Catalysed by hypoxanthine phosphoribosyltransferase: BBH88_02740; xanthine phosphoribosyltransferase: BBH88_01310.
* dGMP <=> dGDP. ATP + dGMP <=> ADP + dGDP (R02090, EC 2.7.4.8). Catalysed by guanylate kinase: BBH88_09390.
* Uracil => UMP. UMP + Diphosphate <=> Uracil + 5-Phospho-alpha-D-ribose 1-diphosphate (R00966, EC 2.4.2.9). Catalysed by uracil phosphoribosyltransferase: BBH88_06915; pyrimidine operon attenuation protein / uracil phosphoribosyltransferase: BBH88_09285.
* Uridine => UMP. ATP + Uridine <=> ADP + UMP (R00964, EC 2.7.1.48). Catalysed by uridine kinase: BBH88_13650.
* Uridine => UMP. GTP + Uridine <=> GDP + UMP (R00968, EC 2.7.1.48). Catalysed by uridine kinase: BBH88_13650.
* Uridine <=> Uracil. Uridine + Orthophosphate <=> Uracil + alpha-D-Ribose 1-phosphate (R01876, EC 2.4.2.2). Catalysed by pyrimidine-nucleoside phosphorylase: deoA (BBH88_10070).
* Cytidine => CMP. ATP + Cytidine <=> ADP + CMP (R00513, EC 2.7.1.48). Catalysed by uridine kinase: BBH88_13650.
* CMP <=> CDP. ATP + CMP <=> ADP + CDP (R00512, EC 2.7.4.25). Catalysed by CMP/dCMP kinase: BBH88_10190.
* Cytidine => CMP. GTP + Cytidine <=> GDP + CMP (R00517, EC 2.7.1.48). Catalysed by uridine kinase: BBH88_13650.
* Cytidine => Uridine. Cytidine + H2O <=> Uridine + Ammonia (R01878, EC 3.5.4.5). Catalysed by cytidine deaminase: BBH88_13470.
* Cytidine <=> Cytosine. Cytidine + Orthophosphate <=> Cytosine + alpha-D-Ribose 1-phosphate (R02296, EC 2.4.2.2). Catalysed by pyrimidine-nucleoside phosphorylase: deoA.
* dCMP => dUMP. dCMP + H2O <=> dUMP + Ammonia (R01663, EC 3.5.4.12). Catalysed by dCMP deaminase: BBH88_13575.
* dUMP => dUDP. ATP + dUMP <=> ADP + dUDP (R02098, EC 2.7.4.9). Catalysed by dTMP kinase: BBH88_02915.
* Deoxyuridine => dUMP. ATP + Deoxyuridine <=> ADP + dUMP (R02099, EC 2.7.1.21). Catalysed by thymidine kinase: BBH88_06870.
* Deoxycytidine => dCMP. ATP + Deoxycytidine <=> ADP + dCMP (R01666, EC 2.7.1.74). Catalysed by deoxyadenosine/deoxycytidine kinase: BBH88_02980.
* dCMP <=> dCDP. ATP + dCMP <=> ADP + dCDP (R01665, EC 2.7.4.25). Catalysed by CMP/dCMP kinase: BBH88_10190.
* Deoxycytidine => Deoxyuridine. Deoxycytidine + H2O <=> Deoxyuridine + Ammonia (R02485, EC 3.5.4.5). Catalysed by cytidine deaminase: BBH88_13470.
* dCTP => dUTP. dCTP + H2O <=> dUTP + Ammonia (R02325, EC 3.5.4.13). Catalysed by dCTP deaminase: BBH88_04070, BBH88_12560.
* Thymidine => dTMP. ATP + Thymidine <=> ADP + dTMP (R01567, EC 2.7.1.21). Catalysed by thymidine kinase: BBH88_06870.
* Thymidine <=> Thymine. Thymidine + Orthophosphate <=> Thymine + 2-Deoxy-D-ribose 1-phosphate (R01570, EC 2.4.2.2). Catalysed by pyrimidine-nucleoside phosphorylase: deoA.
* dTTP => dTMP. dTTP + H2O <=> dTMP + Diphosphate (R11323, EC 3.6.1.-). Catalysed by nucleoside triphosphate pyrophosphatase: BBH88_13890.
* Adenosine <=> Adenine. Adenosine + Orthophosphate <=> Adenine + alpha-D-Ribose 1-phosphate (R01561, EC 2.4.2.1). Catalysed by purine-nucleoside phosphorylase: BBH88_10890; purine-nucleoside/S-methyl-5'-thioadenosine phosphorylase / adenosine deaminase: BBH88_11790.
* Xanthine => Xanthosine 5'-phosphate. Xanthosine 5'-phosphate + Diphosphate <=> Xanthine + 5-Phospho-alpha-D-ribose 1-diphosphate (R02142, EC 2.4.2.22, 2.4.2.8). Catalysed by hypoxanthine phosphoribosyltransferase: BBH88_02740; xanthine phosphoribosyltransferase: BBH88_01310.
* Xanthosine <=> Xanthine. Xanthosine + Orthophosphate <=> Xanthine + alpha-D-Ribose 1-phosphate (R02297, EC 2.4.2.1). Catalysed by purine-nucleoside phosphorylase: BBH88_10890.
* UTP => UMP. UTP + H2O <=> UMP + Diphosphate (R00662, EC 3.6.1.-). Catalysed by nucleoside triphosphate pyrophosphatase: BBH88_13890.
* CTP => CMP. CTP + H2O <=> CMP + Diphosphate (R00515, EC 3.6.1.-). Catalysed by nucleoside triphosphate pyrophosphatase: BBH88_13890.
* XTP => Xanthosine 5'-phosphate. XTP + H2O <=> Xanthosine 5'-phosphate + Diphosphate (R02720, EC 3.6.1.66). Catalysed by XTP/dITP diphosphohydrolase: BBH88_14060.
* dIDP <=> dITP. ATP + dIDP <=> ADP + dITP (R03530, EC 2.7.4.6). Catalysed by nucleoside-diphosphate kinase: BBH88_10265.
* dITP => 2'-Deoxyinosine 5'-phosphate. dITP + H2O <=> 2'-Deoxyinosine 5'-phosphate + Diphosphate (R03531, EC 3.6.1.66). Catalysed by XTP/dITP diphosphohydrolase: BBH88_14060.
* Deoxyinosine <=> Hypoxanthine. Deoxyinosine + Orthophosphate <=> Hypoxanthine + 2-Deoxy-D-ribose 1-phosphate (R02748, EC 2.4.2.1). Catalysed by purine-nucleoside phosphorylase: BBH88_10890.
* XTP => XDP. XTP + H2O <=> XDP + Orthophosphate (R12589, EC 3.6.1.73). Catalysed by inosine/xanthosine triphosphatase: yjjX (BBH88_14640).
* ITP => IDP. ITP + H2O <=> IDP + Orthophosphate (R00719, EC 3.6.1.73). Catalysed by inosine/xanthosine triphosphatase: yjjX.
* IDP <=> ITP. ATP + IDP <=> ADP + ITP (R00722, EC 2.7.4.6). Catalysed by nucleoside-diphosphate kinase: BBH88_10265.
* dAMP <=> dADP. ATP + dAMP <=> ADP + dADP (R01547, EC 2.7.4.3). Catalysed by adenylate kinase: BBH88_02280.
* Deoxyadenosine => dAMP. ATP + Deoxyadenosine <=> ADP + dAMP (R02089, EC 2.7.1.76). Catalysed by deoxyadenosine/deoxycytidine kinase: BBH88_02980.
* Deoxyadenosine <=> Adenine. Deoxyadenosine + Orthophosphate <=> Adenine + 2-Deoxy-D-ribose 1-phosphate (R02557, EC 2.4.2.1). Catalysed by purine-nucleoside phosphorylase: BBH88_10890.

## Modules complete in this genome
* Adenine ribonucleotide biosynthesis, IMP => ADP,ATP (M00049)
* Guanine ribonucleotide biosynthesis, IMP => GDP,GTP (M00050)
* Pyrimidine ribonucleotide biosynthesis, UMP => UDP/UTP,CDP/CTP (M00052)
* Deoxyribonucleotide biosynthesis, ADP/GDP/CDP/UDP => dATP/dGTP/dCTP/dUTP (M00053)
